Genome-scale model of Yarrowia lipolytica W29 (Wheeldon-Lab/iyali26_gem): Biotin metabolism
Organism: Yarrowia lipolytica
4 reactions and 4 genes.

- L-alanine + pimeloyl-CoA → 4 H+_p+1 + coenzyme A + carbon dioxide + 8-amino-7-oxononanoate in the cytoplasm. 8-amino-7-oxononanoate synthase (EC 2.3.1.47), encoded by YALI1_E20766g [YALI1E20766g].
- dethiobiotin + polysulphur ⇌ 2 H+_p+1 + biotin in the cytoplasm. biotin synthase (EC 2.8.1.6), encoded by YALI1_D18845g [YALI1D18845g].
- carbon dioxide + ATP + 7,8-diaminononanoate ⇌ 3 H+_p+1 + phosphate + ADP + dethiobiotin in the cytoplasm. dethiobiotin synthase (EC 6.3.3.3), encoded by COBRAProtein274 [YALIUNK1].
- ATP + biotin → diphosphate + biotinyl-5'-AMP in the cytoplasm. biotin-[acetyl-CoA-carboxylase] ligase (EC 6.2.1.11), encoded by YALI1_E35955g [YALI1E35955g].